Bacterial secretion system - Sphingobacterium sp. B29
KEGG pathway sphn03070
Organism: Sphingobacterium sp. B29 (Prokaryotes > Bacteria > Bacteroidota > Sphingobacterium)
The steps and any description are KEGG's general ones. This genome's genes are matched to them by orthology.
Class: Environmental Information Processing > Membrane transport

Gram-negative bacteria secrete a wide range of proteins whose functions include biogenesis of organelles, such as pilli and flagella, nutrient acquisition, virulence, and efflux of drugs and other toxins. Six distinct secretion systems have been shown to mediate protein export through the inner and outer membranes of Gram-negative bacteria. These pathways are highly conserved throughout the Gram-negative bacterial species. In Gram-positive bacteria, secreted proteins are commonly translocated across the single membrane by the Sec pathway or the two-arginine (Tat) pathway.

## Genes
* secA (BV902_01390): preprotein translocase subunit SecA [K03070; EC 7.4.2.8]
* BV902_05725: signal recognition particle protein [K03106; EC 3.6.5.4]
* BV902_24310: membrane protein insertase YidC [K03217]
* BV902_23230: protein translocase subunit SecDF [K12257]
* BV902_05995: hypothetical protein [K12340]
* BV902_06115: hypothetical protein [K12340]
* BV902_12065: transporter [K12340]
* BV902_12840: hypothetical protein [K12340]
* BV902_13950: hypothetical protein [K12340]
* BV902_14005: transporter [K12340]
* BV902_15760: hypothetical protein [K12340]
* BV902_16565: transporter [K12340]
* BV902_16705: transporter [K12340]
* BV902_17005: hypothetical protein [K12340]
* BV902_18850: transporter [K12340]
* BV902_22475: hypothetical protein [K12340]
